# Cardiolipin Biosynthesis CL(13:0/14:0/i-18:0/19:0) (SMP0225813)

Organism: Homo sapiens
Category: Metabolite Pathway / Metabolic

## Summary
Cardiolipin (CL) is an important component of the inner mitochondrial membrane where it constitutes about 20% of the total lipid composition. It is essential for the optimal function of numerous enzymes that are involved in mitochondrial energy metabolism (Wikipedia). Cardiolipin biosynthesis occurs mainly in the mitochondria, but there also exists an alternative synthesis route for CDP-diacylglycerol that takes place in the endoplasmic reticulum. This second route may supplement this pathway. All membrane-localized enzymes are coloured dark green in the image. First, dihydroxyacetone phosphate (or glycerone phosphate) from glycolysis is used by the cytosolic enzyme glycerol-3-phosphate dehydrogenase [NAD(+)] to synthesize sn-glycerol 3-phosphate. Second, the mitochondrial outer membrane enzyme glycerol-3-phosphate acyltransferase esterifies an acyl-group to the sn-1 position of sn-glycerol 3-phosphate to form 1-acyl-sn-glycerol 3-phosphate (lysophosphatidic acid or LPA). Third, the enzyme 1-acyl-sn-glycerol-3-phosphate acyltransferase converts LPA into phosphatidic acid (PA or 1,2-diacyl-sn-glycerol 3-phosphate) by esterifying an acyl-group to the sn-2 position of the glycerol backbone. PA is then transferred to the inner mitochondrial membrane to continue cardiolipin synthesis. Fourth, magnesium-dependent phosphatidate cytidylyltransferase catalyzes the conversion of PA into CDP-diacylglycerol. Fifth, CDP-diacylglycerol--glycerol-3-phosphate 3-phosphatidyltransferase synthesizes phosphatidylglycerophosphate (PGP). Sixth, phosphatidylglycerophosphatase and protein-tyrosine phosphatase dephosphorylates PGP to form phosphatidylglycerol (PG). Last, cardiolipin synthase catalyzes the synthesis of cardiolipin by transferring a phosphatidyl group from a second CDP-diacylglycerol to PG. It requires a divalent metal cation cofactor.

## References
PMID 16678169, PMID 21173190, PMID 22409430, PMID 16460752, PMID 24549054, PMID 7772607, PMID 14702039, PMID 17974005